One subsystem of SRR9220221.asm1 (Gibbons-Lab/2021_microbiome_course_data), a genome-scale metabolic model of an organism or community that the file does not name: 3 reactions and 5 genes.
The model file names no subsystems; reactions are grouped by the subsystem or pathway that their identifiers have in BiGG, VMH, KEGG or MetaCyc, so a group may be only a fragment of its pathway.

- H2O [cytosol] + 4 UDPglucose [cytosol] => Cellulose (n=4 repeating units) [periplasm] + 4 H+ [cytosol] + 4 UDP [cytosol]. Cellulose synthase  UDP forming, encoded by k141_282_10 and k141_282_12 and k141_282_13.
- Cellulose (n=4 repeating units) + H2O => 2 Cellobiose in the periplasm. Endo 1 4 D glucanase cellolose, encoded by k141_282_11.
- Cellobiose + H2O => 2 D-Glucose in the periplasm. Beta glucosidase  periplasmic, encoded by k141_45_17.

Subsystem: Cell Envelope Biosynthesis, Cellulose Metabolism